leucine synthesis in Arabidopsis thaliana
Subsystem of Arnold2014_fum2_Cold_Loopless_tpt1 (HAHerrmann/FluxSamplingCol0Fum2), a genome-scale metabolic model of Arabidopsis thaliana. It holds 6 reactions and 14 genes.

1. 2-IPM synthase, EC 2.3.3.13
   Acetyl-Coenzyme A + H2O, water + 3-Methyl-2-oxobutanoate -> CoA + H+, proton + 2-Isopropylmalate  (chloroplast)
   Genes: 2*(MAML-4 [AT1G18500]) or 4*(IMS1 [AT1G74040]) Closed in the default model.

2. 3-IPM dehydratase, EC 4.2.1.33
   2-Isopropylmalate -> H2O, water + 2-Isopropylmaleate  (chloroplast)
   Genes: (AT2G43090 or IPMI2 [AT2G43100] or IPMI1 [AT3G58990]) and IIL1 [AT4G13430] Closed in the default model.

3. 3-IPM dehydratase, EC 4.2.1.33
   H2O, water + 2-Isopropylmaleate -> 3-Isopropylmalate  (chloroplast)
   Genes: (AT2G43090 or IPMI2 [AT2G43100] or IPMI1 [AT3G58990]) and IIL1 [AT4G13430] Closed in the default model.

4. 3-IPM dehydrogenase, EC 1.1.1.85
   3-Isopropylmalate + NAD+ -> H+, proton + 2-Isopropyl-3-oxosuccinate + NADH  (chloroplast)
   Genes: IMD2 [AT1G80560] or IMD1 [AT5G14200] or IMD3 [AT1G31180] Closed in the default model.

5. spontaneous
   H+, proton + 2-Isopropyl-3-oxosuccinate -> CO2, carbon dioxide + 4-Methyl-2-oxopentanoate  (chloroplast) Closed in the default model.

6. B.-chain-aa transaminase, EC 2.6.1.42
   4-Methyl-2-oxopentanoate + Glutamate -> alpha-Ketoglutarate, 2-Oxoglutarate + Leucine  (chloroplast)
   Genes: BCAT3 [AT3G49680] or BCAT-2 [AT1G10070] or ATBCAT-5 [AT5G65780] Closed in the default model.

Genes: 2*, MAML-4, 4*, IMS1, AT2G43090, IPMI2, IPMI1, IIL1, IMD2, IMD1, IMD3, BCAT3, BCAT-2, ATBCAT-5